AGORA2 Bacillus cereus str Schrouff: Geraniol degradation
Organism: Bacillus cereus str Schrouff
3 reactions and 7 genes.

1. geranyl-diphosphate diphosphate-lyase [(3R)-linalool-forming]
   Geranyl diphosphate + H2O <=> (3R)-Linalool + Diphosphate  (cytosol)
   Genes: IAW_RS16730 or WP_000684765.1

2. geranial:NAD+ oxidoreductase
   H2O + NAD+ + trans-Citral <=> Geranic acid + 2 H+ + NADH  (cytosol)
   Genes: WP_000591707.1 or WP_000414849.1 or IAW_RS12985 or IAW_RS05680

3. 3-hydroxy-5-methylhex-4-enoyl-CoA:NAD+ oxidoreductase
   3-Hydroxy-5-methylhex-4-enoyl-CoA + NAD+ <=> 5-Methyl-3-oxo-4-hexenoyl-CoA + H+ + NADH  (cytosol)
   Genes: IAW_RS21955